KBase model GCF_000737325.1: Lysine biosynthesis
Organism: Sandaracinus amylolyticus
8 reactions and 5 genes.
The model file names no subsystems; reactions are grouped by the subsystem or pathway that their identifiers have in BiGG, VMH, KEGG or MetaCyc, so a group may be only a fragment of its pathway.

1. LL-2,6-Diaminoheptanedioate 2-epimerase (rxn01974_c0), EC 5.1.1.7
   LL-2,6-Diaminopimelate ⇌ meso-2,6-Diaminopimelate  (cytosol)
   Genes: DB32_RS34725
   KEGG R02735

2. UDP-N-acetylmuramoyl-L-alanyl-D-glutamate:(L)-meso-2,6-diaminoheptanedioate gamma-ligase (ADP-forming) (rxn02011_c0), EC 6.3.2.13
   ATP + meso-2,6-Diaminopimelate + UDP-N-acetylmuramoyl-L-alanyl-D-glutamate → ADP + Phosphate + H+ + UDP-N-acetylmuramoyl-L-alanyl-D-gamma-glutamyl-meso-2-6-diaminopimelate  (cytosol)
   Genes: DB32_RS21765
   KEGG R02788

3. UDP-N-acetylmuramoyl-L-alanyl-D-glutamyl-meso-2,6-diaminoheptanedioate:D-alanyl-D-alanine ligase(ADP-forming) (rxn03164_c0), EC 6.3.2.10, 6.3.2.15
   ATP + Ala-Ala + UDP-N-acetylmuramoyl-L-alanyl-D-gamma-glutamyl-meso-2-6-diaminopimelate → ADP + Phosphate + H+ + UDP-N-acetylmuramoyl-L-alanyl-D-glutamyl-6-carboxy-L-lysyl-D-alanyl- D-alanine  (cytosol)
   KEGG R04617

4. meso-2,6-diaminoheptanedioate carboxy-lyase (L-lysine-forming) (rxn00313_c0), EC 4.1.1.20
   H+ + meso-2,6-Diaminopimelate → CO2 + L-Lysine  (cytosol)
   Genes: DB32_RS16920
   KEGG R00451

5. rxn03012 (rxn03012_c0), EC 3.5.99.-
   L-2-Amino-6-oxopimelate → H2O + H+ + tetrahydrodipicolinate  (cytosol)
   KEGG R04336

6. Succinyl-CoA:2,3,4,5-tetrahydropyridine-2,6-dicarboxylate N-succinyltransferase (rxn03031_c0), EC 2.3.1.117
   CoA + N-Succinyl-L-2-amino-6-oxopimelate → H2O + Succinyl-CoA + tetrahydrodipicolinate  (cytosol)
   Genes: DB32_RS18880
   KEGG R04365

7. acetyl-CoA:2-oxoglutarate C-acetyltransferase (thioester-hydrolysing, carboxymethyl forming) (rxn00202_c0), EC 2.3.3.14, 4.1.3.21
   H2O + Acetyl-CoA + 2-Oxoglutarate → CoA + H+ + Homocitrate  (cytosol)
   Genes: DB32_RS33060
   KEGG R00271

8. 2,3,4,5-Tetrahydrodipicolinate:NADP+ oxidoreductase (rxn02929_c0), EC 1.3.1.26
   NADPH + H+ + Dihydrodipicolinate → NADP + tetrahydrodipicolinate  (cytosol)
   KEGG R04199